One subsystem of Path2Models BMID000000140967, a genome-scale metabolic model of Thermaerobacter marianensis (strain ATCC 700841 / DSM 12885 / JCM 10246 / 7p75a): 27 reactions and 52 genes.
The model assigns no subsystems; reactions are grouped by the KEGG pathway of their KEGG reaction, so a group may be only a fragment of its pathway. Arrows are two-way because the pipeline did not curate directions.

1. selenophosphate:L-seryl-tRNASec selenium transferase, EC 2.9.1.1
   H(+) + phosphate + L-selenocysteinyl-tRNA(Sec) <=> selenophosphate + L-seryl-tRNA(Sec)  (intracellular)
   Genes: Tmar_1144 or Tmar_1551 or MetaCyc_GHKT_1181_MONOMER
   KEGG R08219

2. L-serine:tRNASec ligase (AMP-forming), EC 6.1.1.11
   H(+) + ATP + L-serine + tRNA(Sec) <=> diphosphate(3-) + AMP + L-seryl-tRNA(Sec)  (intracellular)
   Genes: Tmar_0009 or MetaCyc_GHKT_9_MONOMER
   KEGG R08218

3. L-glutamate:tRNA(Glu) ligase (AMP-forming), EC 6.1.1.17, 6.1.1.24
   ATP + L-glutamate + tRNA(Glu) <=> diphosphate(3-) + AMP + L-glutamyl-tRNA(Glu)  (intracellular)
   Genes: Tmar_0077 or MetaCyc_GHKT_86_MONOMER
   KEGG R05578

4. Glu-tRNA(Gln):L-glutamine amido-ligase(ADP-forming), EC 6.3.5.7
   H2O + ATP + L-glutamine zwitterion + L-glutamyl-tRNA(Glu) <=> 2 H(+) + ADP + L-glutamate + Gln-tRNA(Gln) + phosphate  (intracellular)
   Genes: Tmar_0299 or Tmar_0300 or Tmar_0301 or Tmar_0491 or MetaCyc_GHKT_325_MONOMER or MetaCyc_GHKT_326_MONOMER
   KEGG R03905

5. L-Glutamine:tRNA(Gln) ligase (AMP-forming), EC 6.1.1.18
   H(+) + diphosphate(3-) + AMP + Gln-tRNA(Gln) <=> ATP + L-glutamine zwitterion + tRNA(Gln)  (intracellular)
   KEGG R03652

6. Asp-tRNA(Asn):L-glutamine amido-ligase (ADP-forming), EC 6.3.5.6
   H2O + ATP + L-glutamine zwitterion + L-aspartyl-tRNA(Asn) <=> 2 H(+) + ADP + L-glutamate + Asn-tRNA(Asn) + phosphate  (intracellular)
   Genes: Tmar_0299 or Tmar_0300 or Tmar_0301 or Tmar_0491 or MetaCyc_GHKT_325_MONOMER
   KEGG R04212

7. L-Asparagine:tRNA(Asn) ligase (AMP-forming), EC 6.1.1.22
   H(+) + diphosphate(3-) + AMP + Asn-tRNA(Asn) <=> L-asparagine zwitterion + ATP + tRNA(Asn)  (intracellular)
   Genes: Tmar_1051 or MetaCyc_GHKT_1087_MONOMER
   KEGG R03648

8. L-Aspartate:tRNAAsp ligase (AMP-forming), EC 6.1.1.-, 6.1.1.23
   ATP + L-aspartate(1-) + tRNA(Asn) <=> diphosphate(3-) + AMP + L-aspartyl-tRNA(Asn)  (intracellular)
   Genes: MetaCyc_GHKT_1087_MONOMER
   KEGG R03647

9. L-Aspartate:tRNA(Asp) ligase (AMP-forming), EC 6.1.1.12, 6.1.1.23
   ATP + L-aspartate(1-) + tRNA(Asp) <=> diphosphate(3-) + AMP + L-aspartyl-tRNA(Asn)  (intracellular)
   Genes: Tmar_1240 or MetaCyc_GHKT_1278_MONOMER
   KEGG R05577

10. L-Isoleucine:tRNA(Ile) ligase (AMP-forming), EC 6.1.1.5
   H(+) + diphosphate(3-) + AMP + L-isoleucyl-tRNA(Ile) <=> L-isoleucine zwitterion + ATP + tRNA(Ile)  (intracellular)
   Genes: Tmar_0885 or MetaCyc_GHKT_921_MONOMER
   KEGG R03656

11. L-Histidine:tRNA(His) ligase (AMP-forming), EC 6.1.1.21
   H(+) + diphosphate(3-) + AMP + L-histidyl-tRNA(His) <=> L-histidine zwitterion + ATP + tRNA(His)  (intracellular)
   Genes: Tmar_1241 or MetaCyc_GHKT_627_MONOMER or MetaCyc_GHKT_1279_MONOMER
   KEGG R03655

12. L-Phenylalanine:tRNA(Ala) ligase (AMP-forming), EC 6.1.1.20
   H(+) + diphosphate(3-) + AMP + L-phenylalanyl-tRNA(Phe) <=> ATP + tRNA(Phe) + L-phenylalanine  (intracellular)
   Genes: Tmar_0836 or Tmar_0837 or MetaCyc_GHKT_871_MONOMER or MetaCyc_GHKT_872_MONOMER
   KEGG R03660

13. L-Arginine:tRNA(Arg) ligase (AMP-forming), EC 6.1.1.19
   2 H(+) + diphosphate(3-) + AMP + Arg-tRNA(Arg) <=> ATP + L-argininium(1+) + tRNA(Arg)  (intracellular)
   Genes: Tmar_2339 or MetaCyc_GHKT_2398_MONOMER
   KEGG R03646

14. L-Cysteine:tRNA(Cys) ligase (AMP-forming), EC 6.1.1.16
   H(+) + ATP + L-cysteine zwitterion + tRNA(Cys) <=> diphosphate(3-) + AMP + L-cysteinyl-tRNA(Cys)  (intracellular)
   Genes: Tmar_2314 or MetaCyc_GHKT_2373_MONOMER
   KEGG R03650

15. glycine:tRNA(Gly) ligase (AMP-forming), EC 6.1.1.14
   H(+) + diphosphate(3-) + AMP + glycyl-tRNA(Gly) <=> glycine + ATP + tRNA(Gly)  (intracellular)
   Genes: Tmar_2162 or Tmar_2163 or MetaCyc_GHKT_2206_MONOMER or MetaCyc_GHKT_2207_MONOMER
   KEGG R03654

16. L-Serine:tRNA(Ser) ligase (AMP-forming), EC 6.1.1.11
   H(+) + diphosphate(3-) + AMP + L-seryl-tRNA(Ser) <=> ATP + L-serine + tRNA(Ser)  (intracellular)
   Genes: Tmar_0009 or MetaCyc_GHKT_9_MONOMER
   KEGG R03662

17. L-Methionine:tRNAMet ligase (AMP-forming), EC 6.1.1.10
   H(+) + diphosphate(3-) + AMP + Met-tRNA(Met) <=> ATP + L-methionine zwitterion + tRNA(Met)  (intracellular)
   Genes: Tmar_0083 or MetaCyc_GHKT_100_MONOMER
   KEGG R03659

18. L-Valine:tRNAVal ligase (AMP-forming), EC 6.1.1.9
   H(+) + diphosphate(3-) + AMP + L-valyl-tRNA(Val) <=> L-valine zwitterion + ATP + tRNA(Val)  (intracellular)
   Genes: Tmar_2221 or MetaCyc_GHKT_2266_MONOMER
   KEGG R03665

19. L-Alanine:tRNA(Ala) ligase (AMP-forming), EC 6.1.1.7
   H(+) + diphosphate(3-) + AMP + Ala-tRNA(Ala) <=> ATP + L-alanine zwitterion + tRNA(Ala)  (intracellular)
   Genes: Tmar_1223 or MetaCyc_GHKT_1260_MONOMER
   KEGG R03038

20. L-Lysine:tRNALys ligase (AMP-forming), EC 6.1.1.6
   H(+) + ATP + L-lysinium(1+) + MNXM95609 <=> diphosphate(3-) + AMP + L-lysyl-tRNA(Lys)  (intracellular)
   Genes: Tmar_0145 or MetaCyc_GHKT_165_MONOMER
   KEGG R03658

21. L-Leucine:tRNA(Leu) ligase (AMP-forming), EC 6.1.1.4
   H(+) + diphosphate(3-) + AMP + Leu-tRNA(Leu) <=> L-leucine zwitterion + ATP + tRNA(Leu)  (intracellular)
   Genes: Tmar_2197 or MetaCyc_GHKT_2241_MONOMER
   KEGG R03657

22. L-Threonine:tRNA(Thr) ligase (AMP-forming), EC 6.1.1.3
   H(+) + diphosphate(3-) + AMP + L-threonyl-tRNA(Thr) <=> L-threonine zwitterion + ATP + tRNA(Thr)  (intracellular)
   Genes: Tmar_0825
   KEGG R03663

23. L-Tryptophan -tRNA(Trp) ligase (AMP-forming), EC 6.1.1.2
   H(+) + diphosphate(3-) + AMP + L-tryptophyl-tRNA(Trp) <=> ATP + tRNA(Trp) + L-tryptophan zwitterion  (intracellular)
   Genes: Tmar_2029 or MetaCyc_GHKT_2068_MONOMER
   KEGG R03664

24. L-Tyrosine:tRNA(Tyr) ligase (AMP-forming), EC 6.1.1.1
   H(+) + diphosphate(3-) + AMP + L-tyrosyl-tRNA(Tyr) <=> ATP + L-tyrosine zwitterion + tRNA(Tyr)  (intracellular)
   Genes: Tmar_0842 or MetaCyc_GHKT_877_MONOMER
   KEGG R02918

25. L-proline:tRNA(Pro) ligase (AMP-forming), EC 6.1.1.15
   H(+) + diphosphate(3-) + AMP + L-prolyl-tRNA(Pro) <=> L-proline + ATP + tRNA(Pro)  (intracellular)
   Genes: Tmar_1013 or MetaCyc_GHKT_1049_MONOMER
   KEGG R03661

26. L-Glutamate:tRNA(Gln) ligase (AMP-forming), EC 6.1.1.24
   H(+) + ATP + tRNA(Gln) + L-glutamate <=> diphosphate(3-) + AMP + L-glutamyl-tRNA(Glu)  (intracellular)
   Genes: MetaCyc_GHKT_86_MONOMER
   KEGG R03651

27. 10-Formyltetrahydrofolate:L-methionyl-tRNA N-formyltransferase, EC 2.1.2.9
   (6S)-5,6,7,8-tetrahydrofolate + N-formylmethionyl-tRNA(fMet) <=> 10-formyltetrahydrofolate(2-) + Met-tRNA(Met)  (intracellular)
   Genes: Tmar_0918
   KEGG R03940

Subsystem: Aminoacyl-tRNA biosynthesis